Boundary conditions - core in Homo sapiens
Subsystem of S1SBMLmodel (Benjamin-Reyes-S/MitoCore-curation-workflow), a genome-scale metabolic model of Homo sapiens. It holds 10 reactions and 7 genes.

reaction | equation | compartment | EC | gene rule | PMID
Biomass_MitoCore: Biomass MitoCore Biomass Sink | Biomass [cytosol] -> Biomass [external] | several | - | - | -
O2t: O2t o2 transport (diffusion) | Oxygen [external] -> Oxygen [cytosol] | several | - | - | -
CO2t: CO2t CO2 transporter via diffusion | CO2 [external] <-> CO2 [cytosol] | several | - | - | -
HCO3t_MitoCore: HCO3t MitoCore Bicarbonate diffusion | HCO3- [external] <-> HCO3- [cytosol] | several | - | - | -
GLCt1r: GLCt1r glucose transport | D-Glucose [external] <-> D-Glucose [cytosol] | several | - | - | -
HDCAtr: HDCAtr fatty acid transport via diffusion | Hexadecanoic acid [cytosol] -> Hexadecanoic acid [external] | several | - | - | -
HDCAtm_MitoCore: HDCAtm MitoCore fatty acid accumulation - mitochondria | Hexadecanoic acid [mitochondrion] -> Hexadecanoic acid [external] | several | - | - | -
L_LACt2r: L LACt2r L-lactate reversible transport via proton symport | H [cytosol] + (S)-Lactate [cytosol] -> H [external] + (S)-Lactate [external] | several | - | SLC16A1 | -
BHBt: BHBt (R)-3-Hydroxybutanoate transport via H+ symport | H [external] + (R)-3-Hydroxybutanoate [external] -> H [cytosol] + (R)-3-Hydroxybutanoate [cytosol] | several | - | SLC16A8 or SLC16A6 or SLC16A7 or SLC16A3 or SLC16A1 or SLC16A4 or SLC16A5 | - Closed in the default model.
ACACt2: ACACt2 acetoacetate transport via proton symport | H [external] + Acetoacetate [external] -> H [cytosol] + Acetoacetate [cytosol] | several | - | SLC16A8 or SLC16A6 or SLC16A7 or SLC16A3 or SLC16A1 or SLC16A4 or SLC16A5 | - Closed in the default model.